Bl_obeum_A2162 (cumbof/muODE): L-asparagine biosynthesis III (tRNA-dependent)
Organism: an organism or community that the file does not name
7 reactions and 5 genes.

1. L-Glutamine amidohydrolase, EC 3.5.1.38, 3.5.1.1
   H2O + L-Glutamine -> NH3 + L-Glutamate  (cytosol)
   KEGG R00256; MetaNetX MNXR100030

2. D-Glutamine amidohydrolase, EC 3.5.1.38, 3.5.1.1
   H2O + D-Glutamine -> NH3 + D-Glutamate  (cytosol)
   KEGG R01579; MetaNetX MNXR107063

3. L-Asparagine amidohydrolase, EC 3.5.1.38, 3.5.1.1
   H2O + L-Asparagine -> NH3 + L-Aspartate  (cytosol)
   KEGG R00485; MetaNetX MNXR96056

4. L-Aspartate ammonia-lyase, EC 4.3.1.1
   L-Aspartate -> NH3 + Fumarate  (cytosol)
   Genes: NZ_DS483517_1_16 or NZ_DS483517_1_17
   KEGG R00490; MetaNetX MNXR96099

5. L-Aspartate:tRNAAsn ligase (AMP-forming), EC 6.1.1.23
   ATP + L-Aspartate + tRNA(Asn) -> H+ + AMP + PPi + Asp-tRNA(Asn)  (cytosol)
   Genes: NZ_DS483518_1_564
   KEGG R03647; MetaNetX MNXR96102

6. asparaginyl-tRNA synthase (glutamine-hydrolysing), EC 6.3.5.6
   2 H2O + ATP + L-Glutamine + Asp-tRNA(Asn) -> 2 H+ + ADP + Phosphate + L-Glutamate + L-Asparagine + tRNA(Asn)  (cytosol)
   Genes: NZ_DS483517_1_393 and NZ_DS483517_1_394

7. L-Aspartate:tRNA(Asp) ligase (AMP-forming), EC 6.1.1.23
   ATP + L-Aspartate + tRNA(Asp) <-> H+ + AMP + PPi + L-Aspartyl-tRNA(Asp)  (cytosol)
   Genes: NZ_DS483518_1_564
   KEGG R05577; MetaNetX MNXR96101

Genes: NZ_DS483517_1_16, NZ_DS483517_1_17, NZ_DS483518_1_564, NZ_DS483517_1_393, NZ_DS483517_1_394